Pentose and glucuronate interconversions in Schaalia odontolytica
Subsystem of 1660.0 (lanl/friendlyNets), a genome-scale metabolic model of Schaalia odontolytica. It holds 8 reactions and 7 genes.
The model file names no subsystems; reactions are grouped by the subsystem or pathway that their identifiers have in BiGG, VMH, KEGG or MetaCyc, so a group may be only a fragment of its pathway.

1. ATP:D-ribulose 5-phosphotransferase (rxn01114_c0), EC 2.7.1.16, 2.7.1.47
   D-Ribulose + ATP → D-Ribulose5-phosphate + ADP + H+  (cytosol)
   Genes: WP_060565977.1

2. D-xylose aldose-ketose-isomerase (rxn01044_c0), EC 5.3.1.5
   Xylose ⇌ D-Lyxulose  (cytosol)
   Genes: WP_060566022.1

3. ATP:D-xylulose 5-phosphotransferase (rxn01199_c0), EC 2.7.1.17
   D-Lyxulose + ATP → D-Xylulose5-phosphate + ADP + H+  (cytosol)
   Genes: WP_060566023.1

4. L-ribulose-5-phosphate 4-epimerase (rxn04082_c0), EC 5.1.3.4
   L-ribulose-5-phosphate ⇌ D-Xylulose5-phosphate  (cytosol)
   Genes: WP_060567594.1

5. UTP:alpha-D-glucose-1-phosphate uridylyltransferase (rxn00213_c0), EC 2.7.7.9
   UTP + Glucose-1-phosphate → UDP-glucose + PPi  (cytosol)
   Genes: WP_187348946.1

6. L-Arabitol:NADP+ 1-oxidoreductase (rxn01291_c0), EC 1.1.1.21
   L-Lyxitol + NADP ⇌ NADPH + H+ + L-Arabinose  (cytosol)
   Genes: WP_060565865.1

7. L-Arabinose aldose-ketose-isomerase (rxn01292_c0), EC 5.3.1.4
   L-Arabinose ⇌ L-Ribulose  (cytosol)
   Genes: WP_060567595.1

8. ATP:L-ribulose 5-phosphotransferase (rxn01763_c0), EC 2.7.1.16
   ATP + L-Ribulose → ADP + H+ + L-ribulose-5-phosphate  (cytosol)
   Genes: WP_060565977.1